One subsystem of AGORA2 Streptococcus agalactiae LMG 15095, a genome-scale metabolic model of Streptococcus agalactiae LMG 15095, version 2.01: 14 reactions and 16 genes.

reaction | equation | compartment | EC | gene rule | PMID
5aizc decarboxylase | 5-amino-1-(5-phospho-D-ribosyl)imidazole-4-carboxylate + H+ -> 5-amino-1-(5-phospho-D-ribosyl)imidazole + CO2 | cytosol | 4.1.1.21 | (SAG0091_RS113650 and SAG0091_RS113645) or SAG0091_RS113650 or SAG0091_RS113645 | -
5-Hydroxyisourate amidohydrolase | 5-Hydroxyisourate + H2O <-> 5-Hydroxy-2-oxo-4-ureido-2,5-dihydro-1H-imidazole-5-carboxylate + H+ | cytosol | - | SAG0091_RS117120 or WP_000275477.1 | -
Adenosine Deaminase | Adenosine + H2O + H+ -> Inosine + Ammonium | cytosol | 3.5.4.4 | SAG0091_RS113940 or WP_000189636.1 | -
Purine-Nucleoside Phosphorylase (Inosine) | Inosine + phosphate <-> Hypoxanthine + alpha-D-Ribose 1-phosphate | cytosol | 2.4.2.1, 2.4.2.15 | (SAG0091_RS119185 or SAG0091_RS119175) or (WP_000173383.1 or WP_000022110.1) | -
Purine-Nucleoside Phosphorylase (Deoxyinosine) | Deoxyinosine + phosphate <-> 2-Deoxy-D-ribose 1-phosphate + Hypoxanthine | cytosol | 2.4.2.1, 2.4.2.4 | (SAG0091_RS119185 or SAG0091_RS119175) or (WP_000173383.1 or WP_000022110.1) | -
Purine-Nucleoside Phosphorylase (Deoxyadenosine) | 2-deoxyadenosine + phosphate <-> 2-Deoxy-D-ribose 1-phosphate + Adenine | cytosol | 2.4.2.1 | (SAG0091_RS119185 or SAG0091_RS119175) or (WP_000022110.1 or WP_000173383.1) | -
Purine-Nucleoside Phosphorylase (Deoxyguanosine) | Deoxyguanosine + phosphate <-> 2-Deoxy-D-ribose 1-phosphate + Guanine | cytosol | 2.4.2.1, 2.4.2.4 | (SAG0091_RS119185 or SAG0091_RS119175) or (WP_000173383.1 or WP_000022110.1) | -
Guanine Deaminase | Guanine + H2O + H+ -> Ammonium + Xanthine | cytosol | 3.5.4.3 | WP_000189636.1 or SAG0091_RS113940 | -
Xanthine hydrolysis | H2O + Xanthine <-> 5-Ureido-4-imidazole carboxylate + H+ | cytosol | - | SAG0091_RS111250 | -
xanthine phosphoribosyltransferase | 5-Phospho-alpha-D-ribose 1-diphosphate + Xanthine -> Diphosphate + Xanthosine 5-phosphate | cytosol | 2.4.2.22, 2.4.2.8 | (SAG0091_RS115075 or hpt) or (WP_000770391.1 or SAG0091_RS117305) | -
Purine-Nucleoside Phosphorylase (Guanosine) | Guanosine + phosphate <-> Guanine + alpha-D-Ribose 1-phosphate | cytosol | 2.4.2.1, 2.4.2.15 | (SAG0091_RS119185 or SAG0091_RS119175) or (WP_000022110.1 or WP_000173383.1) | -
Purine nucleoside:orthophosphate ribosyltransferase | Nebularine + phosphate <-> Purine + alpha-D-Ribose 1-phosphate | cytosol | - | WP_000173383.1 or WP_000022110.1 | -
N-Formiminoglycine hydroxylase | N-Formimidoylglycine <-> 4-Imidazolone + H2O + H+ | cytosol | - | SAG0091_RS111250 | -
5-Nucleotidase (IMP) | H2O + IMP -> Inosine + phosphate | cytosol | 3.1.3.5, 3.1.3.99 | SAG0091_RS110700 | -

Genes: SAG0091_RS113650, SAG0091_RS113645, SAG0091_RS117120, WP_000275477.1, SAG0091_RS113940, WP_000189636.1, SAG0091_RS111250, SAG0091_RS110700, WP_000173383.1, WP_000022110.1, SAG0091_RS119185, SAG0091_RS119175, SAG0091_RS115075, hpt, WP_000770391.1, SAG0091_RS117305

Subsystem: Purine catabolism